One subsystem of Lactobacillus reuteri strain KLR3003 (Tjmoutinho/Lactobacillus), a genome-scale metabolic model of Limosilactobacillus reuteri: 9 reactions and 7 genes.
The model file names no subsystems; reactions are grouped by the subsystem or pathway that their identifiers have in BiGG, VMH, KEGG or MetaCyc, so a group may be only a fragment of its pathway.

1. 5,10-methylenetetrahydrofolate:NADP+ oxidoreductase, EC 1.5.1.5
   NADP + 5-10-Methylenetetrahydrofolate ⇌ NADPH + 5-10-Methenyltetrahydrofolate  (cytosol)
   Genes: 1598_._300_._peg_._1932 and 1598_._300_._peg_._1932

2. 5,10-Methenyltetrahydrofolate 5-hydrolase(decyclizing), EC 3.5.4.9
   H2O + 5-10-Methenyltetrahydrofolate ⇌ H+ + 10-Formyltetrahydrofolate  (cytosol)
   Genes: 1598_._300_._peg_._822 or (1598_._300_._peg_._1932 and 1598_._300_._peg_._1932)

3. Formate:tetrahydrofolate ligase (ADP-forming), EC 6.3.4.3
   ATP + Formate + Tetrahydrofolate ⇌ ADP + Phosphate + 10-Formyltetrahydrofolate  (cytosol)
   Genes: 1598_._300_._peg_._822

4. rxn03005, EC 2.1.2.2
   2 H+ + Tetrahydrofolate + N-Formyl-GAR ⇌ H2O + 5-10-Methenyltetrahydrofolate + GAR  (cytosol)
   Genes: 1598_._300_._peg_._810

5. S-Aminomethyldihydrolipoylprotein:(6S)-tetrahydrofolate aminomethyltransferase (ammonia-forming), EC 2.1.2.10
   H2O + 5-10-Methenyltetrahydrofolate ⇌ H+ + 5-Formyltetrahydrofolate  (cytosol)
   Genes: 1598_._300_._peg_._810

6. 5-Formyltetrahydrofolate:L-glutamate N-formiminotransferase, EC 2.1.2.5
   L-Glutamate + 5-Formyltetrahydrofolate ⇌ H+ + Tetrahydrofolate + N-Formyl-L-glutamate  (cytosol)
   Genes: 1598_._300_._peg_._1944

7. 5,6,7,8-Tetrahydrofolate:NADP+ oxidoreductase, EC 1.5.1.3
   NADP + Tetrahydrofolate ⇌ NADPH + H+ + Dihydrofolate  (cytosol)
   Genes: 1598_._300_._peg_._155

8. Dihydrofolate:NADP+ oxidoreductase, EC 1.5.1.3
   NADP + Dihydrofolate ⇌ NADPH + H+ + Folate  (cytosol)
   Genes: 1598_._300_._peg_._155

9. 5-Formyltetrahydrofolate cyclo-ligase (ADP-forming), EC 6.3.3.2
   ATP + 5-Formyltetrahydrofolate → ADP + Phosphate + 5-10-Methenyltetrahydrofolate  (cytosol)
   Genes: 1598_._300_._peg_._1217 or 1598_._300_._peg_._1218

Subsystem: One carbon pool by folate